Murein Recycling in an organism or community that the file does not name
Subsystem of bin.6.strict (franciscozorrilla/metaGEM), a genome-scale metabolic model of an organism or community that the file does not name. It holds 5 reactions and 1 gene.
The model file names no subsystems; reactions are grouped by the subsystem or pathway that their identifiers have in BiGG, VMH, KEGG or MetaCyc, so a group may be only a fragment of its pathway.

1. Murein L,D-endopeptidase (murein3px3p) (periplasm) (MLDEP1pp)
   H2O + Two disacharide linked murein units, tripeptide crosslinked tripeptide (A2pm->A2pm) (middle of chain) => Two linked disacharide tripeptide murein units (uncrosslinked, middle of chain)  (periplasm)

2. Murein lytic transglycosylase (murein3p3p) (periplasm) (MLTGY3pp)
   Two linked disacharide tripeptide murein units (uncrosslinked, middle of chain) => 2 N-Acetyl-D-glucosamine(anhydrous)N-Acetylmuramyl-tripeptide  (periplasm)

3. N-Acetyl-D-glucosamine(anhydrous)N-Acetylmuramyl-tripeptide amidase (periplasm) (AGM3PApp)
   N-Acetyl-D-glucosamine(anhydrous)N-Acetylmuramyl-tripeptide + H2O => L-alanine-D-glutamate-meso-2,6-diaminoheptanedioate + N-Acetyl-D-glucosamine(anhydrous)N-Acetylmuramic acid  (periplasm)
   Genes: NODE_124_length_951_cov_4_438616

4. Tripeptide (LalaDgluMdap) transport via ABC system (periplasm) (3PEPTabcpp)
   ATP [cytosol] + H2O [cytosol] + L-alanine-D-glutamate-meso-2,6-diaminoheptanedioate [periplasm] => L-alanine-D-glutamate-meso-2,6-diaminoheptanedioate [cytosol] + ADP [cytosol] + H+ [cytosol] + Phosphate [cytosol]

5. UDP-N-acetylmuramate:L-alanyl-gamma-D-glutamyl-meso-diaminopimelate ligase (UM3PL)
   L-alanine-D-glutamate-meso-2,6-diaminoheptanedioate + ATP + UDP-N-acetylmuramate => ADP + H+ + Phosphate + UDP-N-acetylmuramoyl-L-alanyl-D-gamma-glutamyl-meso-2,6-diaminopimelate  (cytosol)